One subsystem of AGORA2 Salmonella enterica subsp enterica serovar Enteritidis str CDC 2010K 1810, a genome-scale metabolic model of Salmonella enterica subsp enterica serovar Enteritidis str CDC 2010K 1810, version 2.01: 6 reactions and 4 genes.

1. L-ascorbate 6-phosphate lactonase, EC 3.1.1.-
   L-ascorbate-6-phosphate + H2O → 3-keto-L-gulonate-6-phosphate + H+  (cytosol)
   Genes: SEEE1810_RS39440

2. galactarate dehydratase, EC 4.2.1.42
   D-Galactarate → 5-Dehydro-4-deoxy-D-glucarate + H2O  (cytosol)
   Genes: SEEE1810_RS28375

3. 5-dehydro-4-deoxyglucarate aldolase, EC 4.1.2.20
   5-Dehydro-4-deoxy-D-glucarate → 2-Hydroxy-3-oxopropanoate + Pyruvate  (cytosol)
   Genes: SEEE1810_RS28380

4. 2-dehydro-3-deoxyglucarate aldolase (EC 4.1.2.20)
   2-Hydroxy-3-oxopropanoate + Pyruvate ⇌ 2-Dehydro-3-deoxy-D-glucarate  (cytosol)
   Genes: SEEE1810_RS28380

5. glucarate dehydratase, EC 4.2.1.40
   D-glucarate(2-) → 5-Dehydro-4-deoxy-D-glucarate + H2O  (cytosol)
   Genes: SEEE1810_RS37000

6. D-glucarate hydro-lyase, EC 4.2.1.40
   D-glucarate(2-) → 2-Dehydro-3-deoxy-D-glucarate + H2O  (cytosol)
   Genes: SEEE1810_RS37000

Subsystem: Ascorbate and aldarate metabolism